BF_RA_Cellulose (itsamit/BovineGut): Naphthalene degradation
Organism: an organism or community that the file does not name
15 reactions and 8 genes.
The model file names no subsystems; reactions are grouped by the subsystem or pathway that their identifiers have in BiGG, VMH, KEGG or MetaCyc, so a group may be only a fragment of its pathway.

1. rxn04723 (rxn04723_c0ra), EC 1.2.1.-
   3-Methylsalicylaldehyde + H2O + NAD ⇌ 3-Methylsalicylate + NADH + 2 H+  (c0ra)
   Genes: fig|6666666.1104744.peg.2404

2. 2 naphthylmethanol NAD plus oxidoreductase (rxn04736_c0ra), EC 1.1.1.1
   (2-Naphthyl)methanol + NAD ⇌ NADH + H+ + 2-Naphthaldehyde  (c0ra)
   Genes: fig|6666666.1104744.peg.3371 or fig|6666666.1104744.peg.3437 or fig|6666666.1104744.peg.3680

3. rxn04737 (rxn04737_c0ra), EC 1.2.1.-
   2-Naphthaldehyde + H2O + NAD ⇌ 2-Naphthoic acid + NADH + 2 H+  (c0ra)
   Genes: fig|6666666.1104744.peg.2404

4. salicylaldehyde:NAD+ oxidoreductase (rxn02107_c0ra), EC 1.2.1.-, 1.2.1.65
   Salicylaldehyde + H2O + NAD ⇌ SALC + NADH + 2 H+  (c0ra)
   Genes: fig|6666666.1104744.peg.2404

5. 1 hydroxymethylnaphthalene NAD plus oxidoreductase (rxn04726_c0ra), EC 1.1.1.1
   1-Naphthalenemethanol + NAD ⇌ NADH + H+ + 1-Naphthaldehyde  (c0ra)
   Genes: fig|6666666.1104744.peg.3680 or fig|6666666.1104744.peg.3371 or fig|6666666.1104744.peg.3437

6. rxn04727 (rxn04727_c0ra), EC 1.2.1.-
   1-Naphthaldehyde + H2O + NAD ⇌ 1-Naphthoic acid + NADH + 2 H+  (c0ra)
   Genes: fig|6666666.1104744.peg.2404

7. rxn04744 (rxn04744_c0ra), EC 1.2.1.-
   4-Hydroxymethylsalicylaldehyde + H2O + NAD ⇌ 4-Hydroxymethylsalicylate + NADH + 2 H+  (c0ra)
   Genes: fig|6666666.1104744.peg.2404

8. rxn04723 (rxn04723_c0bf), EC 1.2.1.-
   3-Methylsalicylaldehyde + H2O + NAD ⇌ 3-Methylsalicylate + NADH + 2 H+  (c0bf)
   Genes: fig|6666666.1032887.peg.18

9. rxn04712 (rxn04712_c0bf), EC 4.1.99.-
   2-Methylnaphthalene + Fumarate → Naphthyl-2-methyl-succinic acid  (c0bf)
   Genes: fig|6666666.1032887.peg.1271

10. 2 naphthylmethanol NAD plus oxidoreductase (rxn04736_c0bf), EC 1.1.1.1
   (2-Naphthyl)methanol + NAD ⇌ NADH + H+ + 2-Naphthaldehyde  (c0bf)
   Genes: fig|6666666.1032887.peg.3597 or fig|6666666.1032887.peg.578

11. rxn04737 (rxn04737_c0bf), EC 1.2.1.-
   2-Naphthaldehyde + H2O + NAD ⇌ 2-Naphthoic acid + NADH + 2 H+  (c0bf)
   Genes: fig|6666666.1032887.peg.18

12. salicylaldehyde:NAD+ oxidoreductase (rxn02107_c0bf), EC 1.2.1.-, 1.2.1.65
   Salicylaldehyde + H2O + NAD ⇌ SALC + NADH + 2 H+  (c0bf)
   Genes: fig|6666666.1032887.peg.18

13. 1 hydroxymethylnaphthalene NAD plus oxidoreductase (rxn04726_c0bf), EC 1.1.1.1
   1-Naphthalenemethanol + NAD ⇌ NADH + H+ + 1-Naphthaldehyde  (c0bf)
   Genes: fig|6666666.1032887.peg.578 or fig|6666666.1032887.peg.3597

14. rxn04727 (rxn04727_c0bf), EC 1.2.1.-
   1-Naphthaldehyde + H2O + NAD ⇌ 1-Naphthoic acid + NADH + 2 H+  (c0bf)
   Genes: fig|6666666.1032887.peg.18

15. rxn04744 (rxn04744_c0bf), EC 1.2.1.-
   4-Hydroxymethylsalicylaldehyde + H2O + NAD ⇌ 4-Hydroxymethylsalicylate + NADH + 2 H+  (c0bf)
   Genes: fig|6666666.1032887.peg.18

Genes: fig|6666666.1104744.peg.2404, fig|6666666.1104744.peg.3371, fig|6666666.1104744.peg.3437, fig|6666666.1104744.peg.3680, fig|6666666.1032887.peg.18, fig|6666666.1032887.peg.1271, fig|6666666.1032887.peg.3597, fig|6666666.1032887.peg.578